Metabolic pathways - Achromobacter sp. 77 (part 5 of 9)
KEGG pathway acho01100
Organism: Achromobacter sp. 77 (Prokaryotes > Bacteria > Betaproteobacteria > Achromobacter)
Derived from the reference map by orthology, which does not show that the pathway is active here.
Only part of this genome's gene assignments is listed here.

Ubiquinone biosynthesis, O2-independent, prokaryotes, chorismate (+ polyprenyl-PP) => ubiquinol (module M00989, partly present)
8) 5-Methoxy-2-methyl-3-(all-trans-polyprenyl)benzene-1,4-diol <=> 3-Demethylubiquinol. 5-Methoxy-2-methyl-3-(all-trans-polyprenyl)benzene-1,4-diol + Prephenate + Acceptor <=> 3-Demethylubiquinol + Phenylpyruvate + CO2 + Reduced acceptor (R13441, EC 1.97.1.15). Catalysed by 2-(all-trans-polyprenyl)phenol 6-hydroxylase (prephenate) UbiU: H4P35_14320; 2-(all-trans-polyprenyl)phenol 6-hydroxylase (prephenate) UbiV: H4P35_14315.
9) 3-Demethylubiquinol <=> Ubiquinol. Reaction R12657 (ubiG), as in step 9 of module M00117.

Phenylacetate degradation, phenylaxetate => acetyl-CoA/succinyl-CoA (module M00878, partly present)
1) Phenylacetic acid <=> Phenylacetyl-CoA. ATP + Phenylacetic acid + CoA <=> AMP + Diphosphate + Phenylacetyl-CoA (R02539, EC 6.2.1.30). Catalysed by phenylacetate-CoA ligase: paaF (H4P35_07230).
2) Phenylacetyl-CoA <=> 2-(1,2-Epoxy-1,2-dihydrophenyl)acetyl-CoA. Phenylacetyl-CoA + Oxygen + NADPH + H+ <=> 2-(1,2-Epoxy-1,2-dihydrophenyl)acetyl-CoA + H2O + NADP+ (R09838, EC 1.14.13.149). Catalysed by ring-1,2-phenylacetyl-CoA epoxidase subunit PaaA: paaA (H4P35_07190); ring-1,2-phenylacetyl-CoA epoxidase subunit PaaB: paaB (H4P35_07195); ring-1,2-phenylacetyl-CoA epoxidase subunit PaaC: paaC (H4P35_07200); ring-1,2-phenylacetyl-CoA epoxidase subunit PaaD: paaJ (H4P35_07205); ring-1,2-phenylacetyl-CoA epoxidase subunit PaaE: paaK (H4P35_07210).
3) 2-(1,2-Epoxy-1,2-dihydrophenyl)acetyl-CoA <=> 2-Oxepin-2(3H)-ylideneacetyl-CoA (R09837, EC 5.3.3.18). Catalysed by 2-(1,2-epoxy-1,2-dihydrophenyl)acetyl-CoA isomerase: H4P35_04005, paaB (H4P35_07220), H4P35_15555.
4) 2-Oxepin-2(3H)-ylideneacetyl-CoA <=> 3-Oxo-5,6-dehydrosuberyl-CoA semialdehyde. Reaction R09836.
5) 3-Oxo-5,6-dehydrosuberyl-CoA semialdehyde <=> 3-Oxo-5,6-dehydrosuberyl-CoA. Reaction R09820.
6) 3-Oxo-5,6-dehydrosuberyl-CoA <=> 5-Carboxy-2-pentenoyl-CoA. 3-Oxo-5,6-dehydrosuberyl-CoA + CoA <=> 5-Carboxy-2-pentenoyl-CoA + Acetyl-CoA (R09839, EC 2.3.1.223). Catalysed by 2-(1,2-epoxy-1,2-dihydrophenyl)acetyl-CoA isomerase: H4P35_04005, paaB, H4P35_15555.
7) 5-Carboxy-2-pentenoyl-CoA <=> (3S)-3-Hydroxyadipyl-CoA. 5-Carboxy-2-pentenoyl-CoA + H2O <=> (3S)-3-Hydroxyadipyl-CoA (R06942, EC 4.2.1.17). Catalysed by enoyl-CoA hydratase: H4P35_01805; 3-hydroxyacyl-CoA dehydrogenase / enoyl-CoA hydratase / 3-hydroxybutyryl-CoA epimerase: H4P35_17455.
8) (3S)-3-Hydroxyadipyl-CoA <=> 3-Oxoadipyl-CoA. (3S)-3-Hydroxyadipyl-CoA + NAD+ <=> 3-Oxoadipyl-CoA + NADH + H+ (R06941, EC 1.1.1.157, 1.1.1.35). Catalysed by 3-hydroxybutyryl-CoA dehydrogenase: H4P35_01975, H4P35_09850, H4P35_24645; 3-hydroxyacyl-CoA dehydrogenase / enoyl-CoA hydratase / 3-hydroxybutyryl-CoA epimerase: H4P35_17455.
9) 3-Oxoadipyl-CoA <=> Succinyl-CoA. Succinyl-CoA + Acetyl-CoA <=> CoA + 3-Oxoadipyl-CoA (R00829, EC 2.3.1.16). Catalysed by acetyl-CoA acyltransferase: H4P35_14700, H4P35_15520, H4P35_17470.

NAD biosynthesis, tryptophan => quinolinate => NAD (module M00912, partly present)
1) L-Tryptophan <=> L-Formylkynurenine. L-Tryptophan + Oxygen <=> L-Formylkynurenine (R00678, EC 1.13.11.11). Catalysed by tryptophan 2,3-dioxygenase: kynA (H4P35_07250).
2) L-Formylkynurenine <=> L-Kynurenine. L-Formylkynurenine + H2O <=> Formate + L-Kynurenine (R01959, EC 3.5.1.9). Catalysed by arylformamidase: kynB (H4P35_07255).
3) L-Kynurenine <=> 3-Hydroxy-L-kynurenine. Reaction R01960.
4) 3-Hydroxy-L-kynurenine <=> 3-Hydroxyanthranilate. 3-Hydroxy-L-kynurenine + H2O <=> 3-Hydroxyanthranilate + L-Alanine (R02668, EC 3.7.1.3). Catalysed by kynureninase: kynU (H4P35_21020).
5) 3-Hydroxyanthranilate <=> 2-Amino-3-carboxymuconate semialdehyde. Reaction R02665.
6) 2-Amino-3-carboxymuconate semialdehyde <=> Quinolinate. Quinolinate + H2O <=> 2-Amino-3-carboxymuconate semialdehyde (R04293). Non-enzymatic.
7) Quinolinate <=> Nicotinate D-ribonucleotide. Nicotinate D-ribonucleotide + Diphosphate + CO2 <=> Quinolinate + 5-Phospho-alpha-D-ribose 1-diphosphate (R03348, EC 2.4.2.19). Catalysed by nicotinate-nucleotide pyrophosphorylase (carboxylating): H4P35_03020.
8) Nicotinate D-ribonucleotide <=> Deamino-NAD+. ATP + Nicotinate D-ribonucleotide <=> Diphosphate + Deamino-NAD+ (R03005, EC 2.7.7.18). Catalysed by nicotinate-nucleotide adenylyltransferase: nadD (H4P35_08415).
9) Deamino-NAD+ <=> NAD+. ATP + Deamino-NAD+ + Ammonia <=> AMP + Diphosphate + NAD+ (R00189, EC 6.3.1.5). Catalysed by NAD+ synthase: nadE (H4P35_18070). Alternatively: ATP + Deamino-NAD+ + L-Glutamine + H2O <=> AMP + Diphosphate + NAD+ + L-Glutamate (R00257, EC 6.3.5.1). Catalysed by NAD+ synthase (glutamine-hydrolysing): H4P35_10280.

De novo pyrimidine biosynthesis, glutamine (+ PRPP) => UMP (module M00051, partly present)
1) L-Glutamine <=> Carbamoyl phosphate. 2 ATP + L-Glutamine + HCO3- + H2O <=> 2 ADP + Orthophosphate + L-Glutamate + Carbamoyl phosphate (R00575, EC 6.3.5.5). Catalysed by carbamoyl-phosphate synthase large subunit: carB (H4P35_19970); carbamoyl-phosphate synthase small subunit: carA (H4P35_19975).
2) Carbamoyl phosphate <=> N-Carbamoyl-L-aspartate. Carbamoyl phosphate + L-Aspartate <=> Orthophosphate + N-Carbamoyl-L-aspartate (R01397, EC 2.1.3.2). Catalysed by aspartate carbamoyltransferase catalytic subunit: H4P35_02610, H4P35_07620.
3) N-Carbamoyl-L-aspartate <=> (S)-Dihydroorotate. (S)-Dihydroorotate + H2O <=> N-Carbamoyl-L-aspartate (R01993, EC 3.5.2.3). Catalysed by dihydroorotase: H4P35_02615, pyrC (H4P35_03440).
4) (S)-Dihydroorotate <=> Orotate. (S)-Dihydroorotate + Quinone <=> Orotate + Hydroquinone (R01868, EC 1.3.5.2). Catalysed by dihydroorotate dehydrogenase: H4P35_04575.
5) Orotate + 5-Phospho-alpha-D-ribose 1-diphosphate <=> Orotidine 5'-phosphate. Orotidine 5'-phosphate + Diphosphate <=> Orotate + 5-Phospho-alpha-D-ribose 1-diphosphate (R01870, EC 2.4.2.10). Catalysed by orotate phosphoribosyltransferase: pyrE (H4P35_25605).
6) Orotidine 5'-phosphate <=> UMP. Orotidine 5'-phosphate <=> UMP + CO2 (R00965, EC 4.1.1.23). Catalysed by orotidine-5'-phosphate decarboxylase: pyrF (H4P35_22660).

NAD biosynthesis, aspartate => quinolinate => NAD (module M00115, partly present)
1) L-Aspartate <=> Iminoaspartate. L-Aspartate + NAD+ <=> Iminoaspartate + NADH + H+ (R07410, EC 1.4.1.21). Catalysed by aspartate dehydrogenase: H4P35_16675. Alternatively: L-Aspartate + NADP+ <=> Iminoaspartate + NADPH + H+ (R07407, EC 1.4.1.21). Catalysed by aspartate dehydrogenase: H4P35_16675.
2) Iminoaspartate <=> Quinolinate. Reaction R04292.
3) Quinolinate <=> Nicotinate D-ribonucleotide. Reaction R03348 (H4P35_03020), as in step 7 of module M00912.
4) Nicotinate D-ribonucleotide <=> Deamino-NAD+. Reaction R03005 (nadD), as in step 8 of module M00912.
5) Deamino-NAD+ <=> NAD+. Reaction R00189 (nadE), as in step 9 of module M00912. Alternatively: Reaction R00257 (H4P35_10280), as in step 9 of module M00912.

Denitrification, nitrate => nitrogen (module M00529, partly present)
1) Nitrate <=> Nitrite. Reaction R00798 (H4P35_14370, narH, narI, napA), as in step 1 of module M00530.
  Alternative to step 1: Nitrate <=> Nitrite. Reaction R03071 (napA), as in step 1 of module M00530.
2) Nitrite <=> Nitric oxide. Nitric oxide + H2O + Ferricytochrome c <=> Nitrite + Ferrocytochrome c + H+ (R00783, EC 1.7.2.1). Catalysed by nitrite reductase (NO-forming): nirK (H4P35_09625). Alternatively: Nitric oxide + H2O + Oxidized azurin <=> Nitrite + Reduced azurin + H+ (R00785, EC 1.7.2.1). Catalysed by nitrite reductase (NO-forming): nirK.
3) Nitric oxide <=> Nitrous oxide. 2 Nitric oxide + 2 Ferrocytochrome c + 2 H+ <=> Nitrous oxide + 2 Ferricytochrome c + H2O (R00294, EC 1.7.2.5). Catalysed by nitric oxide reductase subunit B: H4P35_09610.
4) Nitrous oxide <=> Nitrogen. Nitrogen + 2 Ferricytochrome c + H2O <=> Nitrous oxide + 2 Ferrocytochrome c + 2 H+ (R02804, EC 1.7.2.4). Catalysed by nitrous-oxide reductase: nosZ (H4P35_17740).

Thiamine biosynthesis, prokaryotes, AIR (+ DXP/tyrosine) => TMP/TPP (module M00127, partly present)
1) Sulfur-carrier protein <=> Adenylyl-[sulfur-carrier protein]. Reaction R07459.
2) Adenylyl-[sulfur-carrier protein] <=> Thiocarboxy-[sulfur-carrier protein]. Reaction R07461.
3) New starting compound: L-Tyrosine <=> Iminoglycine. Reaction R10246.
4) 1-Deoxy-D-xylulose 5-phosphate + Iminoglycine + Thiocarboxy-[sulfur-carrier protein] <=> 2-[(2R,5Z)-2-Carboxy-4-methylthiazol-5(2H)-ylidene]ethyl phosphate. 1-Deoxy-D-xylulose 5-phosphate + Iminoglycine + Thiocarboxy-[sulfur-carrier protein] <=> 2-[(2R,5Z)-2-Carboxy-4-methylthiazol-5(2H)-ylidene]ethyl phosphate + Sulfur-carrier protein + 2 H2O (R10247, EC 2.8.1.10). Catalysed by thiazole synthase: H4P35_02260.
5) 2-[(2R,5Z)-2-Carboxy-4-methylthiazol-5(2H)-ylidene]ethyl phosphate <=> 2-(2-Carboxy-4-methylthiazol-5-yl)ethyl phosphate. Reaction R09977.
6) New starting compound: Aminoimidazole ribotide <=> 4-Amino-2-methyl-5-(phosphooxymethyl)pyrimidine. Aminoimidazole ribotide + S-Adenosyl-L-methionine <=> 4-Amino-2-methyl-5-(phosphooxymethyl)pyrimidine + 5'-Deoxyadenosine + L-Methionine + Formate + CO (R03472, EC 4.1.99.17). Catalysed by phosphomethylpyrimidine synthase: thiC (H4P35_25125).
7) 4-Amino-2-methyl-5-(phosphooxymethyl)pyrimidine <=> 4-Amino-5-hydroxymethyl-2-methylpyrimidine diphosphate. Reaction R04509 (thiD, H4P35_02590), as in step 3 of module M00899.
8) 4-Amino-5-hydroxymethyl-2-methylpyrimidine diphosphate + 2-(2-Carboxy-4-methylthiazol-5-yl)ethyl phosphate <=> Thiamin monophosphate. 4-Amino-5-hydroxymethyl-2-methylpyrimidine diphosphate + 2-(2-Carboxy-4-methylthiazol-5-yl)ethyl phosphate <=> Thiamin monophosphate + Diphosphate + CO2 (R10712, EC 2.5.1.3). Catalysed by thiamine-phosphate pyrophosphorylase: H4P35_02585.
9) Thiamin monophosphate <=> Thiamin diphosphate. ATP + Thiamin monophosphate <=> ADP + Thiamin diphosphate (R00617, EC 2.7.4.16). Catalysed by thiamine-monophosphate kinase: thiL (H4P35_22675).

Pyridoxal phosphate biosynthesis, erythrose-4P => pyridoxal-P (module M00124, partly present)
1) D-Erythrose 4-phosphate <=> 4-Phospho-D-erythronate. Reaction R01825.
2) 4-Phospho-D-erythronate <=> 2-Oxo-3-hydroxy-4-phosphobutanoate. Reaction R04210.
3) 2-Oxo-3-hydroxy-4-phosphobutanoate <=> O-Phospho-4-hydroxy-L-threonine. O-Phospho-4-hydroxy-L-threonine + 2-Oxoglutarate <=> 2-Oxo-3-hydroxy-4-phosphobutanoate + L-Glutamate (R05085, EC 2.6.1.52). Catalysed by phosphoserine aminotransferase: serC.
4) O-Phospho-4-hydroxy-L-threonine <=> 2-Amino-3-oxo-4-phosphonooxybutyrate. O-Phospho-4-hydroxy-L-threonine + NAD+ <=> 2-Amino-3-oxo-4-phosphonooxybutyrate + NADH + H+ (R05681, EC 1.1.1.262). Catalysed by 4-hydroxythreonine-4-phosphate dehydrogenase: pdxA (H4P35_07535).
5) 2-Amino-3-oxo-4-phosphonooxybutyrate <=> 3-Amino-2-oxopropyl phosphate. 2-Amino-3-oxo-4-phosphonooxybutyrate <=> 3-Amino-2-oxopropyl phosphate + CO2 (R07406, EC 1.1.1.262). Catalysed by 4-hydroxythreonine-4-phosphate dehydrogenase: pdxA.
6) 3-Amino-2-oxopropyl phosphate <=> Pyridoxine phosphate. 3-Amino-2-oxopropyl phosphate + 1-Deoxy-D-xylulose 5-phosphate <=> Pyridoxine phosphate + Orthophosphate + 2 H2O (R05838, EC 2.6.99.2). Catalysed by pyridoxine 5-phosphate synthase: pdxJ (H4P35_16970).
7) Pyridoxine phosphate <=> Pyridoxal phosphate. Pyridoxine phosphate + Oxygen <=> Hydrogen peroxide + Pyridoxal phosphate (R00278, EC 1.4.3.5). Catalysed by pyridoxamine 5'-phosphate oxidase: pdxH (H4P35_04150).

Trehalose biosynthesis, D-glucose-1P => trehalose (module M00565, partly present)
1) D-Glucose 1-phosphate <=> ADP-glucose. Reaction R00948.
2) ADP-glucose <=> Amylose. ADP-glucose + Amylose <=> ADP + Amylose (R02421, EC 2.4.1.21). Catalysed by starch synthase: glgA (H4P35_13025).
3) Amylose <=> Starch (R02110, EC 2.4.1.18). Catalysed by 1,4-alpha-glucan branching enzyme: glgB (H4P35_13010).
4) Starch <=> Maltodextrin. Starch + n H2O <=> (n+1) Maltodextrin (R11261, EC 3.2.1.68). Catalysed by isoamylase: glgX (H4P35_13005).
5) Maltodextrin <=> 1-alpha-D-[(1->4)-alpha-D-Glucosyl](n-1)-alpha-D-glucopyranoside (R01824, EC 5.4.99.15). Catalysed by (1->4)-alpha-D-glucan 1-alpha-D-glucosylmutase: treY (H4P35_12990).
6) 1-alpha-D-[(1->4)-alpha-D-Glucosyl](n-1)-alpha-D-glucopyranoside <=> alpha,alpha-Trehalose. 1-alpha-D-[(1->4)-alpha-D-Glucosyl](n-1)-alpha-D-glucopyranoside + H2O <=> alpha,alpha-Trehalose + Maltodextrin (R11256, EC 3.2.1.141). Catalysed by maltooligosyltrehalose trehalohydrolase: treZ (H4P35_13000).

Pyrimidine deoxyribonucleotide biosynthesis, UDP => dTTP (module M00938, partly present)
1) UDP <=> dUDP. Reaction R02018 (H4P35_02770, H4P35_13380, H4P35_02765), as in step 7 of module M00053.
2) dUDP <=> dUTP. Reaction R02331 (ndk), as in step 8 of module M00053.
3) dUTP <=> dUMP. Reaction R02100.
4) dUMP <=> dTMP. dUMP + 5,10-Methylenetetrahydrofolate <=> Dihydrofolate + dTMP (R02101, EC 2.1.1.45). Catalysed by thymidylate synthase: H4P35_23015.
5) dTMP <=> dTDP. ATP + dTMP <=> ADP + dTDP (R02094, EC 2.7.4.9). Catalysed by dTMP kinase: H4P35_11185.
6) dTDP <=> dTTP. ATP + dTDP <=> ADP + dTTP (R02093, EC 2.7.4.6). Catalysed by nucleoside-diphosphate kinase: ndk.

Pyrimidine degradation, uracil => beta-alanine, thymine => 3-aminoisobutanoate (module M00046, partly present)
1) Uracil <=> 5,6-Dihydrouracil. Reaction R00978 or R00977.
2) 5,6-Dihydrouracil <=> 3-Ureidopropionate. 5,6-Dihydrouracil + H2O <=> 3-Ureidopropionate (R02269, EC 3.5.2.2). Catalysed by dihydropyrimidinase: hydA (H4P35_08240).
3) 3-Ureidopropionate <=> beta-Alanine. 3-Ureidopropionate + H2O <=> beta-Alanine + CO2 + Ammonia (R00905, EC 3.5.1.6). Catalysed by beta-ureidopropionase / N-carbamoyl-L-amino-acid hydrolase: H4P35_09095, H4P35_09690.
4) New starting compound: Thymine <=> (R)-5,6-Dihydrothymine. Reaction R01415 or R11026.
5) (R)-5,6-Dihydrothymine <=> (R)-3-Ureidoisobutyrate. (R)-5,6-Dihydrothymine + H2O <=> (R)-3-Ureidoisobutyrate (R03055, EC 3.5.2.2). Catalysed by dihydropyrimidinase: hydA.
6) (R)-3-Ureidoisobutyrate <=> (R)-3-Amino-2-methylpropanoate. (R)-3-Ureidoisobutyrate + H2O <=> (R)-3-Amino-2-methylpropanoate + CO2 + Ammonia (R04666, EC 3.5.1.6). Catalysed by beta-ureidopropionase / N-carbamoyl-L-amino-acid hydrolase: H4P35_09095, H4P35_09690.

Glucuronate degradation, glucuronate => pyruvate + glyceraldehyde-3P (module M00061, partly present)
1) D-Glucuronate <=> D-Fructuronate. Reaction R01482.
2) D-Fructuronate <=> D-Mannonate. D-Mannonate + NAD+ <=> D-Fructuronate + NADH + H+ (R02454, EC 1.1.1.57). Catalysed by fructuronate reductase: H4P35_02300, H4P35_22610.
3) D-Mannonate <=> 2-Dehydro-3-deoxy-D-gluconate. D-Mannonate <=> 2-Dehydro-3-deoxy-D-gluconate + H2O (R05606, EC 4.2.1.8). Catalysed by mannonate dehydratase: H4P35_02295.
4) 2-Dehydro-3-deoxy-D-gluconate <=> 2-Dehydro-3-deoxy-6-phospho-D-gluconate. ATP + 2-Dehydro-3-deoxy-D-gluconate <=> ADP + 2-Dehydro-3-deoxy-6-phospho-D-gluconate (R01541, EC 2.7.1.45). Catalysed by 2-dehydro-3-deoxygluconokinase: H4P35_04230.
5) 2-Dehydro-3-deoxy-6-phospho-D-gluconate <=> Pyruvate + D-Glyceraldehyde 3-phosphate. 2-Dehydro-3-deoxy-6-phospho-D-gluconate <=> D-Glyceraldehyde 3-phosphate + Pyruvate (R05605, EC 4.1.2.14). Catalysed by 2-dehydro-3-deoxyphosphogluconate aldolase / (4S)-4-hydroxy-2-oxoglutarate aldolase: H4P35_04225.

Pantothenate biosynthesis, valine/L-aspartate => pantothenate (module M00119, partly present)
1) L-Valine <=> 3-Methyl-2-oxobutanoic acid. Reaction R01214 (H4P35_04525, H4P35_05790), as in step 5 of module M00019.
2) 3-Methyl-2-oxobutanoic acid <=> 2-Dehydropantoate. Reaction R01226.
3) 2-Dehydropantoate <=> (R)-Pantoate. (R)-Pantoate + NADP+ <=> 2-Dehydropantoate + NADPH + H+ (R02472, EC 1.1.1.169). Catalysed by 2-dehydropantoate 2-reductase: panE (H4P35_00220), H4P35_18900, H4P35_19140.
4) New starting compound: L-Aspartate <=> beta-Alanine. L-Aspartate <=> beta-Alanine + CO2 (R00489, EC 4.1.1.11). Catalysed by aspartate 1-decarboxylase: H4P35_08575.
5) (R)-Pantoate + beta-Alanine <=> Pantothenate. ATP + (R)-Pantoate + beta-Alanine <=> AMP + Diphosphate + Pantothenate (R02473, EC 6.3.2.1). Catalysed by pantoate--beta-alanine ligase: H4P35_02365.

Benzoate degradation, benzoate => catechol / methylbenzoate => methylcatechol (module M00551, partly present)
1) Benzoate <=> (1R,6S)-1,6-Dihydroxycyclohexa-2,4-diene-1-carboxylate. Reaction R05621.
2) (1R,6S)-1,6-Dihydroxycyclohexa-2,4-diene-1-carboxylate <=> Catechol. (1R,6S)-1,6-Dihydroxycyclohexa-2,4-diene-1-carboxylate + NAD+ <=> Catechol + NADH + CO2 + H+ (R00813, EC 1.3.1.25). Catalysed by dihydroxycyclohexadiene carboxylate dehydrogenase: H4P35_21825.
3) New starting compound: Toluate <=> cis-1,2-Dihydroxy-4-methylcyclohexa-3,5-diene-1-carboxylate. Reaction R05290.
4) cis-1,2-Dihydroxy-4-methylcyclohexa-3,5-diene-1-carboxylate <=> 4-Methylcatechol. cis-1,2-Dihydroxy-4-methylcyclohexa-3,5-diene-1-carboxylate + NAD+ <=> 4-Methylcatechol + CO2 + NADH + H+ (R05292, EC 1.3.1.67). Catalysed by dihydroxycyclohexadiene carboxylate dehydrogenase: H4P35_21825.
5) New starting compound: o-Toluate <=> 1,2-Dihydroxy-6-methylcyclohexa-3,5-dienecarboxylate. Reaction R05428.
6) 1,2-Dihydroxy-6-methylcyclohexa-3,5-dienecarboxylate <=> 2,3-Dihydroxytoluene. 1,2-Dihydroxy-6-methylcyclohexa-3,5-dienecarboxylate + NAD+ <=> 2,3-Dihydroxytoluene + NADH + CO2 + H+ (R05314, EC 1.3.1.68). Catalysed by dihydroxycyclohexadiene carboxylate dehydrogenase: H4P35_21825.
7) New starting compound: m-Methylbenzoate <=> 1,6-Dihydroxy-5-methylcyclohexa-2,4-dienecarboxylate. Reaction R05665.
8) 1,6-Dihydroxy-5-methylcyclohexa-2,4-dienecarboxylate <=> 2,3-Dihydroxytoluene. 1,6-Dihydroxy-5-methylcyclohexa-2,4-dienecarboxylate + NAD+ <=> 2,3-Dihydroxytoluene + CO2 + NADH + H+ (R05309, EC 1.3.1.-). Catalysed by dihydroxycyclohexadiene carboxylate dehydrogenase: H4P35_21825.

CDP-Abe biosynthesis, Glc-1P => CDP-Abe (module M01030, partly present)
1) D-Glucose 1-phosphate <=> CDP-glucose. CTP + D-Glucose 1-phosphate <=> Diphosphate + CDP-glucose (R00956, EC 2.7.7.33). Catalysed by glucose-1-phosphate cytidylyltransferase: rfbF (H4P35_10625).
2) CDP-glucose <=> CDP-4-dehydro-6-deoxy-D-glucose. CDP-glucose <=> CDP-4-dehydro-6-deoxy-D-glucose + H2O (R02426, EC 4.2.1.45). Catalysed by CDP-glucose 4,6-dehydratase: rfbG (H4P35_10620).
3) CDP-4-dehydro-6-deoxy-D-glucose <=> CDP-4-dehydro-3,6-dideoxy-D-glucose. CDP-4-dehydro-3,6-dideoxy-D-glucose + NAD+ + H2O <=> CDP-4-dehydro-6-deoxy-D-glucose + NADH + H+ (R03391, EC 1.17.1.1). Catalysed by CDP-4-dehydro-6-deoxyglucose reductase, E3: H4P35_01580, H4P35_08580. Alternatively: CDP-4-dehydro-3,6-dideoxy-D-glucose + NADP+ + H2O <=> CDP-4-dehydro-6-deoxy-D-glucose + NADPH + H+ (R03392, EC 1.17.1.1). Catalysed by CDP-4-dehydro-6-deoxyglucose reductase, E3: H4P35_01580, H4P35_08580.
4) CDP-4-dehydro-3,6-dideoxy-D-glucose <=> CDP-abequose. Reaction R08711.

GABA (gamma-Aminobutyrate) shunt (module M00027, partly present)
1) L-Glutamate <=> 4-Aminobutanoate. Reaction R00261.
2) 4-Aminobutanoate <=> Succinate semialdehyde. 4-Aminobutanoate + 2-Oxoglutarate <=> Succinate semialdehyde + L-Glutamate (R01648, EC 2.6.1.19). Catalysed by 4-aminobutyrate aminotransferase: H4P35_17285.
3) Succinate semialdehyde <=> Succinate. Succinate semialdehyde + NAD+ + H2O <=> Succinate + NADH + H+ (R00713, EC 1.2.1.16). Catalysed by succinate-semialdehyde dehydrogenase / glutarate-semialdehyde dehydrogenase: H4P35_13480, H4P35_17290, H4P35_26625. Alternatively: Succinate semialdehyde + NADP+ + H2O <=> Succinate + NADPH + H+ (R00714, EC 1.2.1.16, 1.2.1.79). Catalysed by succinate-semialdehyde dehydrogenase / glutarate-semialdehyde dehydrogenase: H4P35_13480, H4P35_17290, H4P35_26625.

Polyamine biosynthesis, arginine => agmatine => putrescine => spermidine (module M00133, partly present)
1) L-Arginine <=> Agmatine. L-Arginine <=> Agmatine + CO2 (R00566, EC 4.1.1.19). Catalysed by arginine decarboxylase: H4P35_23115.
2) Agmatine <=> Putrescine. Reaction R01157.
3) New starting compound: S-Adenosyl-L-methionine <=> S-Adenosylmethioninamine. S-Adenosyl-L-methionine + H+ <=> S-Adenosylmethioninamine + CO2 (R00178, EC 4.1.1.50). Catalysed by S-adenosylmethionine decarboxylase: speD (H4P35_17025).
4) S-Adenosylmethioninamine + Putrescine <=> Spermidine. S-Adenosylmethioninamine + Putrescine <=> 5'-Methylthioadenosine + Spermidine (R01920, EC 2.5.1.16). Catalysed by spermidine synthase: H4P35_01335, H4P35_17050.

C1-unit interconversion, prokaryotes (module M00140, partly present)
1) Tetrahydrofolate <=> 5,10-Methylenetetrahydrofolate. Reaction R00945 (H4P35_02930), as in step 6 of module M00532.
2) 5,10-Methylenetetrahydrofolate <=> 5,10-Methenyltetrahydrofolate. 5,10-Methylenetetrahydrofolate + NADP+ <=> 5,10-Methenyltetrahydrofolate + NADPH (R01220, EC 1.5.1.5). Catalysed by methylenetetrahydrofolate dehydrogenase (NADP+) / methenyltetrahydrofolate cyclohydrolase: folD (H4P35_10535).
3) 5,10-Methenyltetrahydrofolate <=> 10-Formyltetrahydrofolate. 5,10-Methenyltetrahydrofolate + H2O <=> 10-Formyltetrahydrofolate + H+ (R01655, EC 3.5.4.9). Catalysed by methylenetetrahydrofolate dehydrogenase (NADP+) / methenyltetrahydrofolate cyclohydrolase: folD.
4) 10-Formyltetrahydrofolate <=> Tetrahydrofolate. Reaction R00943.

Assimilatory sulfate reduction, sulfate => H2S (module M00176, partly present)
1) Sulfate <=> Adenylyl sulfate. ATP + Sulfate <=> Diphosphate + Adenylyl sulfate (R00529, EC 2.7.7.4). Catalysed by sulfate adenylyltransferase subunit 1: H4P35_07135; sulfate adenylyltransferase subunit 2: cysD (H4P35_07130).
2) Adenylyl sulfate <=> 3'-Phosphoadenylyl sulfate. Reaction R00509.
3) 3'-Phosphoadenylyl sulfate <=> Sulfite. Thioredoxin + 3'-Phosphoadenylyl sulfate <=> Thioredoxin disulfide + Sulfite + Adenosine 3',5'-bisphosphate (R02021, EC 1.8.4.8). Catalysed by phosphoadenosine phosphosulfate reductase: H4P35_07125.
4) Sulfite <=> Hydrogen sulfide. Hydrogen sulfide + 3 NADP+ + 3 H2O <=> Sulfite + 3 NADPH + 3 H+ (R00858, EC 1.8.1.2). Catalysed by sulfite reductase (NADPH) flavoprotein alpha-component: H4P35_16360; sulfite reductase (NADPH) hemoprotein beta-component: H4P35_24795.

Isoleucine biosynthesis, pyruvate => 2-oxobutanoate (module M00535, partly present)
1) Pyruvate <=> (R)-2-Methylmalate. Reaction R07399.
2) (R)-2-Methylmalate <=> 2-Methylmaleate. (R)-2-Methylmalate <=> 2-Methylmaleate + H2O (R03896, EC 4.2.1.35). Catalysed by 3-isopropylmalate/(R)-2-methylmalate dehydratase large subunit: leuC, H4P35_10455, H4P35_23490; 3-isopropylmalate/(R)-2-methylmalate dehydratase small subunit: leuD, H4P35_10460.
3) 2-Methylmaleate <=> D-erythro-3-Methylmalate. 2-Methylmaleate + H2O <=> D-erythro-3-Methylmalate (R03898, EC 4.2.1.35). Catalysed by 3-isopropylmalate/(R)-2-methylmalate dehydratase large subunit: leuC, H4P35_10455, H4P35_23490; 3-isopropylmalate/(R)-2-methylmalate dehydratase small subunit: leuD, H4P35_10460.
4) D-erythro-3-Methylmalate <=> 2-Oxobutanoate. 2-Oxobutanoate + CO2 + NADH + H+ <=> D-erythro-3-Methylmalate + NAD+ (R00994, EC 1.1.1.85). Catalysed by 3-isopropylmalate dehydrogenase: leuB, H4P35_23750.

Purine degradation, xanthine => urea (module M00546, partly present)
1) Xanthine <=> Urate. Reaction R02103 (H4P35_21780, H4P35_21785, paoA), as in step 7 of module M00958.
2) Urate <=> 5-Hydroxyisourate. Urate + NADH + H+ + Oxygen <=> 5-Hydroxyisourate + NAD+ + H2O (R09514, EC 1.14.13.113). Catalysed by FAD-dependent urate hydroxylase: H4P35_14990.
3) 5-Hydroxyisourate <=> 5-Hydroxy-2-oxo-4-ureido-2,5-dihydro-1H-imidazole-5-carboxylate. Reaction R06601.
4) 5-Hydroxy-2-oxo-4-ureido-2,5-dihydro-1H-imidazole-5-carboxylate <=> (S)-Allantoin. Reaction R06604.
5) (S)-Allantoin <=> Allantoate. (S)-Allantoin + H2O <=> Allantoate (R02425, EC 3.5.2.5). Catalysed by allantoinase: puuE (H4P35_06440).
6) Allantoate <=> Urea. Reaction R02422.

Catechol ortho-cleavage, catechol => 3-oxoadipate (module M00568, partly present)
1) Catechol <=> cis,cis-Muconate. Reaction R00817.
2) cis,cis-Muconate <=> (S)-5-Oxo-2,5-dihydrofuran-2-acetate (R06989, EC 5.5.1.1). Catalysed by muconate cycloisomerase: H4P35_21840.
3) (S)-5-Oxo-2,5-dihydrofuran-2-acetate <=> 2-Oxo-2,3-dihydrofuran-5-acetate (R06990, EC 5.3.3.4). Catalysed by muconolactone D-isomerase: catC (H4P35_24675).
4) 2-Oxo-2,3-dihydrofuran-5-acetate <=> 3-Oxoadipate. 2-Oxo-2,3-dihydrofuran-5-acetate + H2O <=> 3-Oxoadipate (R02991, EC 3.1.1.24). Catalysed by 3-oxoadipate enol-lactonase: pcaD (H4P35_24685).

Guanine ribonucleotide degradation, GMP => Urate (module M00959, partly present)
1) GMP <=> Guanosine. GMP + H2O <=> Guanosine + Orthophosphate (R01227, EC 3.1.3.5). Catalysed by 5'-nucleotidase: H4P35_24530; 5'/3'-nucleotidase: surE; 5'-nucleotidase / UDP-sugar diphosphatase: H4P35_03795.
2) Guanosine <=> Guanine. Guanosine + Orthophosphate <=> Guanine + alpha-D-Ribose 1-phosphate (R02147, EC 2.4.2.1). Catalysed by purine-nucleoside/S-methyl-5'-thioadenosine phosphorylase / adenosine deaminase: pgeF.
3) Guanine <=> Xanthine. Reaction R01676.
4) Xanthine <=> Urate. Reaction R02103 (H4P35_21780, H4P35_21785, paoA), as in step 7 of module M00958.

C10-C20 isoprenoid biosynthesis, bacteria (module M00364, partly present)
1) Dimethylallyl diphosphate + Isopentenyl diphosphate <=> Geranyl diphosphate. Dimethylallyl diphosphate + Isopentenyl diphosphate <=> Diphosphate + Geranyl diphosphate (R01658, EC 2.5.1.1). Catalysed by farnesyl diphosphate synthase: H4P35_07480.
2) Geranyl diphosphate + Isopentenyl diphosphate <=> trans,trans-Farnesyl diphosphate. Geranyl diphosphate + Isopentenyl diphosphate <=> Diphosphate + trans,trans-Farnesyl diphosphate (R02003, EC 2.5.1.10). Catalysed by farnesyl diphosphate synthase: H4P35_07480.
3) trans,trans-Farnesyl diphosphate + Isopentenyl diphosphate <=> Geranylgeranyl diphosphate. Reaction R02061.

Methionine degradation (module M00035, partly present)
1) L-Methionine <=> S-Adenosyl-L-methionine. Orthophosphate + Diphosphate + S-Adenosyl-L-methionine <=> ATP + L-Methionine + H2O (R00177, EC 2.5.1.6). Catalysed by S-adenosylmethionine synthetase: H4P35_25975.
2) S-Adenosyl-L-methionine <=> S-Adenosyl-L-homocysteine. Reaction R04858.
3) S-Adenosyl-L-homocysteine <=> L-Homocysteine. S-Adenosyl-L-homocysteine + H2O <=> Adenosine + L-Homocysteine (R00192, EC 3.13.2.1). Catalysed by adenosylhomocysteinase: H4P35_25890.
4) L-Serine + L-Homocysteine <=> L-Cystathionine. Reaction R01290.

UDP-Glc biosynthesis, Glc => UDP-Glc (module M00549, partly present)
1) alpha-D-Glucose <=> alpha-D-Glucose 6-phosphate. Reaction R01786 or R02189.
2) alpha-D-Glucose 6-phosphate <=> D-Glucose 1-phosphate. D-Glucose 1-phosphate <=> alpha-D-Glucose 6-phosphate (R00959, EC 5.4.2.2). Catalysed by phosphomannomutase / phosphoglucomutase: H4P35_17320, H4P35_22950.
3) D-Glucose 1-phosphate <=> UDP-glucose. UTP + D-Glucose 1-phosphate <=> Diphosphate + UDP-glucose (R00289, EC 2.7.7.9). Catalysed by UTP--glucose-1-phosphate uridylyltransferase: galU (H4P35_04500), galU (H4P35_18085).

Galactose degradation, Leloir pathway, galactose => alpha-D-glucose-1P (module M00632, partly present)
1) D-Galactose <=> alpha-D-Galactose (R10619, EC 5.1.3.3). Catalysed by aldose 1-epimerase: H4P35_17915.
2) alpha-D-Galactose <=> alpha-D-Galactose 1-phosphate. Reaction R01092.
3) alpha-D-Galactose 1-phosphate + UDP-glucose <=> UDP-alpha-D-galactose + D-Glucose 1-phosphate. Reaction R00955.
4) UDP-alpha-D-galactose <=> UDP-glucose. UDP-glucose <=> UDP-alpha-D-galactose (R00291, EC 5.1.3.2). Catalysed by UDP-glucose 4-epimerase: galE (H4P35_17310), H4P35_23905.

UDP-L-FucNAc biosynthesis, UDP-GlcNAc => UDP-L-FucNAc (module M00923, partly present)
1) UDP-N-acetyl-alpha-D-glucosamine <=> UDP-2-acetamido-2,6-dideoxy-beta-L-arabino-hexos-4-ulose. UDP-N-acetyl-alpha-D-glucosamine <=> UDP-2-acetamido-2,6-dideoxy-beta-L-arabino-hexos-4-ulose + H2O (R09697, EC 4.2.1.115). Catalysed by UDP-N-acetylglucosamine 4,6-dehydratase: H4P35_26185.
2) UDP-2-acetamido-2,6-dideoxy-beta-L-arabino-hexos-4-ulose <=> UDP-2-acetamido-2,6-dideoxy-beta-L-lyxo-4-hexulose. Reaction R12553.
3) UDP-2-acetamido-2,6-dideoxy-beta-L-lyxo-4-hexulose <=> UDP-2-acetamido-2,6-dideoxy-beta-L-talose. Reaction R12552.
4) UDP-2-acetamido-2,6-dideoxy-beta-L-talose <=> UDP-N-acetyl-beta-L-fucosamine (R10676, EC 5.1.3.28). Catalysed by UDP-N-acetyl-L-fucosamine synthase: wecB (H4P35_26180).

GDP-DDmanHep biosynthesis, sedoheptulose-7P => GDP-DDmanHep (module M01028, partly present)
1) Sedoheptulose 7-phosphate <=> D-glycero-alpha-D-manno-Heptose 7-phosphate (R09769, EC 5.3.1.28). Catalysed by D-sedoheptulose 7-phosphate isomerase: H4P35_25505.
2) D-glycero-alpha-D-manno-Heptose 7-phosphate <=> D-glycero-alpha-D-manno-Heptose 1,7-bisphosphate. Reaction R09770.
